AGORA2 Lactococcus lactis subsp lactis KF147: Glutamate metabolism
Organism: Lactococcus lactis subsp lactis KF147
7 reactions and 8 genes.
Reactions are grouped by the subsystem they have in other AGORA2 strains.

reaction | equation | compartment | EC | gene rule | PMID
GLUR: glutamate racemase | D-Glutamate <-> L-glutamate | cytoplasm | 5.1.1.3 | 684738.3.1367.peg | -
ALATA_L: L-Alanine Transaminase | 2-Oxoglutarate + L-alanine <-> L-glutamate + Pyruvate | cytoplasm | 2.6.1.2 | 684738.3.150.peg | -
GLNS: Glutamine Synthetase | ATP + L-glutamate + Ammonium -> ADP + L-glutamine + H+ + phosphate | cytoplasm | 6.3.1.2 | 684738.3.2477_18.peg | -
GLUOX: L-Glutamate:NADP+ oxidoreductase (transaminating) | 2 L-glutamate + NADP+ <-> 2-Oxoglutarate + L-glutamine + H+ + NADPH | cytoplasm | 1.4.1.13 | LLKF_RS06815 and LLKF_RS06810 | -
GLUSx: glutamate synthase (NADH2) | 2-Oxoglutarate + L-glutamine + H+ + NADH -> 2 L-glutamate + NAD+ | cytoplasm | 1.4.1.13 | 684738.3.1370_2.peg or 684738.3.1371_1.peg | -
GLUDC: Glutamate Decarboxylase | L-glutamate + H+ -> 4-Aminobutanoate + CO2 | cytoplasm | 4.1.1.15 | LLKF_RS06835 | -
P5CD: 1-pyrroline-5-carboxylate dehydrogenase | 1-Pyrroline-5-carboxylate + 2 H2O + NAD+ -> L-glutamate + H+ + NADH | cytoplasm | 1.5.1.12 | - | -